2-Oxocarboxylic acid metabolism - Oceanimonas sp. AH20CE76
KEGG pathway ocj01210
Organism: Oceanimonas sp. AH20CE76 (Prokaryotes > Bacteria > other Gammaproteobacteria > Oceanimonas)
The steps and any description are KEGG's general ones. This genome's genes are matched to them by orthology.
Only part of this genome's gene assignments is listed here.
Class: Pathway map

2-Oxocarboxylic acids, also called 2-oxo acids and alpha-keto acids, are the most elementary set of metabolites that includes pyruvate (2-oxopropanoate), 2-oxobutanoate, oxaloacetate (2-oxosuccinate) and 2-oxoglutarate. This diagram illustrates the architecture of chain extension and modification reaction modules for 2-oxocarboxylic acids. The chain extension module RM001 is a tricarboxylic pathway where acetyl-CoA derived carbon is used to extend the chain length by one. The chain modification modules RM002 (including RM032) and RM033, together with a reductive amination step (RC00006 or RC00036), generate basic and branched-chain amino acids, respectively. The modification module RM030 is used in the biosynthesis of glucosinolates, a class of plant secondary metabolites, for conversion to oxime followed by addition of thio-glucose moiety. Furthermore, the chain extension from 2-oxoadipate to 2-oxosuberate is followed by coenzyme B biosynthesis in methonogenic archaea.

## Citrate cycle, first carbon oxidation, oxaloacetate => 2-oxoglutarate (module M00010, complete in this genome)
1. Oxaloacetate + Acetyl-CoA => Citrate. Citrate + CoA <=> Acetyl-CoA + H2O + Oxaloacetate (R00351, EC 2.3.3.5). Catalysed by 2-methylcitrate synthase: prpC (N2M06_08225).
2. Citrate => Isocitrate. Citrate <=> cis-Aconitate + H2O (R01325, EC 4.2.1.3). Catalysed by aconitate hydratase 2 / 2-methylisocitrate dehydratase: acnB (N2M06_03270). Then: Isocitrate <=> cis-Aconitate + H2O (R01900, EC 4.2.1.3). Catalysed by aconitate hydratase 2 / 2-methylisocitrate dehydratase: acnB. Alternatively: Citrate <=> Isocitrate (R01324, EC 4.2.1.3). Catalysed by aconitate hydratase 2 / 2-methylisocitrate dehydratase: acnB.
3. Isocitrate => 2-Oxoglutarate. Reaction R01899 then R00268 or R00267 or R00709.

## Leucine biosynthesis, 2-oxoisovalerate => 2-oxoisocaproate (module M00432, complete in this genome)
1. 3-Methyl-2-oxobutanoic acid + Acetyl-CoA => alpha-Isopropylmalate. alpha-Isopropylmalate + CoA <=> Acetyl-CoA + 3-Methyl-2-oxobutanoic acid + H2O (R01213, EC 2.3.3.13). Catalysed by 2-isopropylmalate synthase: leuA (N2M06_02465).
2. alpha-Isopropylmalate => (2R,3S)-3-Isopropylmalate. alpha-Isopropylmalate <=> 2-Isopropylmaleate + H2O (R03968, EC 4.2.1.33). Catalysed by 3-isopropylmalate/(R)-2-methylmalate dehydratase small subunit: leuD (N2M06_02450). Then: (2R,3S)-3-Isopropylmalate <=> 2-Isopropylmaleate + H2O (R04001, EC 4.2.1.33). Catalysed by 3-isopropylmalate/(R)-2-methylmalate dehydratase small subunit: leuD.
3. (2R,3S)-3-Isopropylmalate => 4-Methyl-2-oxopentanoate. (2R,3S)-3-Isopropylmalate + NAD+ <=> (2S)-2-Isopropyl-3-oxosuccinate + NADH + H+ (R04426, EC 1.1.1.85). Catalysed by 3-isopropylmalate dehydrogenase: leuB (N2M06_02460). Then: 4-Methyl-2-oxopentanoate + CO2 <=> (2S)-2-Isopropyl-3-oxosuccinate (R01652). Non-enzymatic.

## Ornithine biosynthesis, glutamate => ornithine (module M00028, partly present)
1. L-Glutamate => N-Acetyl-L-glutamate. Acetyl-CoA + L-Glutamate <=> CoA + N-Acetyl-L-glutamate (R00259, EC 2.3.1.1). Catalysed by amino-acid N-acetyltransferase: argA (N2M06_09545).
2. N-Acetyl-L-glutamate => N-Acetyl-L-glutamate 5-phosphate. ATP + N-Acetyl-L-glutamate <=> ADP + N-Acetyl-L-glutamate 5-phosphate (R02649, EC 2.7.2.8). Catalysed by acetylglutamate kinase: argB (N2M06_01525).
3. N-Acetyl-L-glutamate 5-phosphate => N-Acetyl-L-glutamate 5-semialdehyde. N-Acetyl-L-glutamate 5-semialdehyde + Orthophosphate + NADP+ <=> N-Acetyl-L-glutamate 5-phosphate + NADPH + H+ (R03443, EC 1.2.1.38). Catalysed by N-acetyl-gamma-glutamyl-phosphate reductase: argC (N2M06_01520).
4. N-Acetyl-L-glutamate 5-semialdehyde => N-Acetylornithine. N-Acetylornithine + 2-Oxoglutarate <=> N-Acetyl-L-glutamate 5-semialdehyde + L-Glutamate (R02283, EC 2.6.1.11). Catalysed by acetylornithine/N-succinyldiaminopimelate aminotransferase: N2M06_04115.
5. N-Acetylornithine => L-Ornithine. Reaction R00669 or R02282.

## Further reactions
  Pyruvate => (S)-2-Acetolactate. (S)-2-Acetolactate + CO2 <=> 2 Pyruvate (R00226, EC 2.2.1.6). Catalysed by acetolactate synthase I/III small subunit: ilvN (N2M06_02475); acetolactate synthase II small subunit: ilvM (N2M06_00430).
  (S)-2-Acetolactate <=> 3-Hydroxy-3-methyl-2-oxobutanoic acid (R05071, EC 1.1.1.86). Catalysed by ketol-acid reductoisomerase: ilvC (N2M06_01795).
  3-Hydroxy-3-methyl-2-oxobutanoic acid => (R)-2,3-Dihydroxy-3-methylbutanoate. (R)-2,3-Dihydroxy-3-methylbutanoate + NADP+ <=> 3-Hydroxy-3-methyl-2-oxobutanoic acid + NADPH + H+ (R04440, EC 1.1.1.86). Catalysed by ketol-acid reductoisomerase: ilvC.
  2-Oxobutanoate => (S)-2-Aceto-2-hydroxybutanoate. Pyruvate + 2-Oxobutanoate <=> (S)-2-Aceto-2-hydroxybutanoate + CO2 (R08648, EC 2.2.1.6). Catalysed by acetolactate synthase I/III small subunit: ilvN; acetolactate synthase II small subunit: ilvM.
  (S)-2-Aceto-2-hydroxybutanoate <=> (R)-3-Hydroxy-3-methyl-2-oxopentanoate (R05069, EC 1.1.1.86). Catalysed by ketol-acid reductoisomerase: ilvC.
  (R)-3-Hydroxy-3-methyl-2-oxopentanoate => (R)-2,3-Dihydroxy-3-methylpentanoate. (R)-2,3-Dihydroxy-3-methylpentanoate + NADP+ <=> (R)-3-Hydroxy-3-methyl-2-oxopentanoate + NADPH + H+ (R05068, EC 1.1.1.86). Catalysed by ketol-acid reductoisomerase: ilvC.
  (R)-2-Methylmalate => 2-Methylmaleate. (R)-2-Methylmalate <=> 2-Methylmaleate + H2O (R03896, EC 4.2.1.35). Catalysed by 3-isopropylmalate/(R)-2-methylmalate dehydratase small subunit: leuD.
  2-Methylmaleate => D-erythro-3-Methylmalate. 2-Methylmaleate + H2O <=> D-erythro-3-Methylmalate (R03898, EC 4.2.1.35). Catalysed by 3-isopropylmalate/(R)-2-methylmalate dehydratase small subunit: leuD.
  D-erythro-3-Methylmalate => 2-Oxobutanoate. 2-Oxobutanoate + CO2 + NADH + H+ <=> D-erythro-3-Methylmalate + NAD+ (R00994, EC 1.1.1.85). Catalysed by 3-isopropylmalate dehydrogenase: leuB.
  4-Phospho-L-aspartate => L-Aspartate 4-semialdehyde. L-Aspartate 4-semialdehyde + Orthophosphate + NADP+ <=> 4-Phospho-L-aspartate + NADPH + H+ (R02291, EC 1.2.1.11). Catalysed by aspartate-semialdehyde dehydrogenase: asd (N2M06_04640).
  L-Aspartate 4-semialdehyde => L-2,4-Diaminobutanoate. L-Glutamate + L-Aspartate 4-semialdehyde <=> 2-Oxoglutarate + L-2,4-Diaminobutanoate (R06977, EC 2.6.1.76). Catalysed by diaminobutyrate-2-oxoglutarate transaminase: ectB (N2M06_06530).
  2-Oxoglutarate <=> L-Glutamate. L-Alanine + 2-Oxoglutarate <=> Pyruvate + L-Glutamate (R00258, EC 2.6.1.2). Catalysed by alanine-synthesizing transaminase: N2M06_11160.
  2-Oxoglutarate => Succinyl-CoA. 2-Oxoglutarate + CoA + NAD+ <=> Succinyl-CoA + CO2 + NADH + H+ (R08549, EC 1.2.1.105). Catalysed by 2-oxoglutarate dehydrogenase E1 component: sucA (N2M06_08990); dihydrolipoyl dehydrogenase: lpdA (N2M06_03260); 2-oxoglutarate dehydrogenase E2 component (dihydrolipoamide succinyltransferase): odhB (N2M06_08985).
  2-Oxoadipate => Glutaryl-CoA. 2-Oxoadipate + CoA + NAD+ <=> Glutaryl-CoA + CO2 + NADH + H+ (R01933, EC 1.2.1.-). Catalysed by dihydrolipoyl dehydrogenase: lpdA; 2-oxoglutarate dehydrogenase E2 component (dihydrolipoamide succinyltransferase): odhB.
  Pyruvate => Acetyl-CoA. Pyruvate + CoA + NAD+ <=> Acetyl-CoA + CO2 + NADH + H+ (R00209, EC 1.2.1.104). Catalysed by pyruvate dehydrogenase E1 component: aceE (N2M06_03250); dihydrolipoyl dehydrogenase: lpdA; pyruvate dehydrogenase E2 component (dihydrolipoyllysine-residue acetyltransferase): aceF (N2M06_03255).
  3-Methyl-2-oxobutanoic acid => 2-Methylpropanoyl-CoA. 3-Methyl-2-oxobutanoic acid + CoA + NAD+ <=> 2-Methylpropanoyl-CoA + CO2 + NADH + H+ (R01210, EC 1.2.1.25). Catalysed by dihydrolipoyl dehydrogenase: lpdA.
  (S)-3-Methyl-2-oxopentanoic acid => (S)-2-Methylbutanoyl-CoA. (S)-3-Methyl-2-oxopentanoic acid + CoA + NAD+ <=> (S)-2-Methylbutanoyl-CoA + CO2 + NADH + H+ (R03171, EC 1.2.1.25). Catalysed by dihydrolipoyl dehydrogenase: lpdA.
  alpha-Isopropylmalate => (2R,3S)-3-Isopropylmalate. (2R,3S)-3-Isopropylmalate <=> alpha-Isopropylmalate (R10170, EC 4.2.1.33). Catalysed by 3-isopropylmalate/(R)-2-methylmalate dehydratase small subunit: leuD.
  (2R,3S)-3-Isopropylmalate => 4-Methyl-2-oxopentanoate. (2R,3S)-3-Isopropylmalate + NAD+ <=> 4-Methyl-2-oxopentanoate + CO2 + NADH + H+ (R10052, EC 1.1.1.85). Catalysed by 3-isopropylmalate dehydrogenase: leuB.
  4-Methyl-2-oxopentanoate => 3-Methylbutanoyl-CoA. 4-Methyl-2-oxopentanoate + CoA + NAD+ <=> 3-Methylbutanoyl-CoA + CO2 + NADH + H+ (R01651, EC 1.2.1.25). Catalysed by dihydrolipoyl dehydrogenase: lpdA.

## Modules complete in this genome
  Ectoine biosynthesis, aspartate => ectoine (M00033)
  Citrate cycle, first carbon oxidation, oxaloacetate => 2-oxoglutarate (M00010)
  Citrate cycle, second carbon oxidation, 2-oxoglutarate => oxaloacetate (M00011)
  Leucine biosynthesis, 2-oxoisovalerate => 2-oxoisocaproate (M00432)
  Pyruvate oxidation, pyruvate => acetyl-CoA (M00307)
